Fatty Acid Degradation in Neisseria meningitidis
Subsystem of 487.517 (emmamglass/PATHGENN), a genome-scale metabolic model of Neisseria meningitidis. It holds 6 reactions and 7 genes.
The model file names no subsystems; reactions are grouped by the subsystem or pathway that their identifiers have in BiGG, VMH, KEGG or MetaCyc, so a group may be only a fragment of its pathway.
Identifiers like sphz:E3D81_05400 are KEGG genes, often of other species, which seem to stand in for this genome's matching genes.

1. Butanoyl-CoA:oxygen 2-oxidoreductase, EC 1.3.3.6, 1.3.8.1, 1.3.99.-
   Butyryl-CoA + FAD <=> Crotonyl-CoA + FADH2  (cytosol)
   Genes: sphz:E3D81_05400 or fnu:FN1424

2. Probable Enoyl-Coa Hydratase/Isomerase, EC 4.2.1.-, 4.2.1.17, 4.2.1.55
   H2O + Crotonyl-CoA <=> (S)-3-Hydroxybutyryl-CoA  (cytosol)
   Genes: dex:HWD60_13890

3. Lauroyl-CoA:(acceptor) 2,3-oxidoreductase, EC 1.3.3.6, 1.3.99.-, 1.3.99.13
   (2E)-Dodecenoyl-CoA + FADH2 => Lauroyl-CoA + FAD  (cytosol)
   Genes: sphz:E3D81_05400

4. Octanoyl-CoA:oxygen 2-oxidoreductase, EC 1.3.3.6, 1.3.99.-, 1.3.99.13
   (2E)-Octenoyl-CoA + FADH2 => Octanoyl-CoA + FAD  (cytosol)
   Genes: sphz:E3D81_05400

5. Decanoyl-CoA:(acceptor) 2,3-oxidoreductase, EC 1.3.3.6, 1.3.99.-, 1.3.99.13
   (2E)-Decenoyl-CoA + FADH2 => Decanoyl-CoA + FAD  (cytosol)
   Genes: sphz:E3D81_05400

6. primary_alcohol:NAD+ oxidoreductase, EC 1.1.1.1, 1.1.1.71
   1-Alcohol + NAD <=> RCHO + NADH + H+  (cytosol)
   Genes: std:SPPN_10495 or nme:NMB1304 or nmz:NMBNZ0533_0584 or halr:EFA46_010005